One subsystem of Path2Models BMID000000141054, a genome-scale metabolic model of Sulfolobus islandicus (strain M.16.27): 6 reactions and 10 genes.
The model assigns no subsystems; reactions are grouped by the KEGG pathway of their KEGG reaction, so a group may be only a fragment of its pathway. Arrows are two-way because the pipeline did not curate directions.

- H2O + citraconate(2-) ⇌ D-erythro-3-methylmalate(2-) in the intracellular. R03898 (EC 4.2.1.35), encoded by M1627_RS01280 [M1627_0258] or M1627_RS01285 [M1627_0259].
- NADH(2-) + CO(2) + 2-oxobutanoate ⇌ D-erythro-3-methylmalate(2-) + NAD(+) in the intracellular. (2R,3S)-3-methylmalate:NAD+ oxidoreductase (EC 1.1.1.85, 1.1.1.n5), encoded by M1627_RS07340 [M1627_1467].
- H2O + citraconate(2-) ⇌ D-citramalate(2-) in the intracellular. (R)-2-Methylmalate hydro-lyase (EC 4.2.1.35), encoded by M1627_RS01280 [M1627_0258] or M1627_RS01285 [M1627_0259] or MetaCyc_GH3D_263_MONOMER.
- H(+) + 2 pyruvate ⇌ CO(2) + 2-acetyllactate in the intracellular. pyruvate:pyruvate acetaldehydetransferase (decarboxylating) (EC 2.2.1.6, 4.1.3.18), encoded by M1627_RS08325 [M1627_1669] or M1627_RS11250 [M1627_2230] or MetaCyc_GH3D_1728_MONOMER or MetaCyc_GH3D_2323_MONOMER.
- CoA + itaconate(2-) + ATP ⇌ itaconyl-CoA(5-) + ADP + phosphate in the intracellular. Itaconate:CoA ligase (ADP-forming) (EC 6.2.1.5), encoded by M1627_RS01360 [M1627_0275] or sucD [M1627_0276].
- H2O + citraconate(2-) ⇌ β-methyl-D-malate in the intracellular. R03897, encoded by MetaCyc_GH3D_263_MONOMER.

Genes: M1627_RS01280, M1627_RS01285, M1627_RS07340, MetaCyc_GH3D_263_MONOMER, M1627_RS08325, M1627_RS11250, MetaCyc_GH3D_1728_MONOMER, MetaCyc_GH3D_2323_MONOMER, M1627_RS01360, sucD

Subsystem: C5-Branched dibasic acid metabolism